# Cardiolipin Biosynthesis CL(18:4(6Z,9Z,12Z,15Z)/14:0/18:2(9Z,12Z)/18:0) (SMP0659457)

Organism: Rattus norvegicus
Category: Metabolite Pathway / Metabolic
Propagated by homology from SMP0218924

## Summary
Cardiolipin (CL) is an important component of the inner mitochondrial membrane where it constitutes about 20% of the total lipid composition. It is essential for the optimal function of numerous enzymes that are involved in mitochondrial energy metabolism (Wikipedia). Cardiolipin biosynthesis occurs mainly in the mitochondria, but there also exists an alternative synthesis route for CDP-diacylglycerol that takes place in the endoplasmic reticulum. This second route may supplement this pathway. All membrane-localized enzymes are coloured dark green in the image. First, dihydroxyacetone phosphate (or glycerone phosphate) from glycolysis is used by the cytosolic enzyme glycerol-3-phosphate dehydrogenase [NAD(+)] to synthesize sn-glycerol 3-phosphate. Second, the mitochondrial outer membrane enzyme glycerol-3-phosphate acyltransferase esterifies an acyl-group to the sn-1 position of sn-glycerol 3-phosphate to form 1-acyl-sn-glycerol 3-phosphate (lysophosphatidic acid or LPA). Third, the enzyme 1-acyl-sn-glycerol-3-phosphate acyltransferase converts LPA into phosphatidic acid (PA or 1,2-diacyl-sn-glycerol 3-phosphate) by esterifying an acyl-group to the sn-2 position of the glycerol backbone. PA is then transferred to the inner mitochondrial membrane to continue cardiolipin synthesis. Fourth, magnesium-dependent phosphatidate cytidylyltransferase catalyzes the conversion of PA into CDP-diacylglycerol. Fifth, CDP-diacylglycerol--glycerol-3-phosphate 3-phosphatidyltransferase synthesizes phosphatidylglycerophosphate (PGP). Sixth, phosphatidylglycerophosphatase and protein-tyrosine phosphatase dephosphorylates PGP to form phosphatidylglycerol (PG). Last, cardiolipin synthase catalyzes the synthesis of cardiolipin by transferring a phosphatidyl group from a second CDP-diacylglycerol to PG. It requires a divalent metal cation cofactor.

## References
PMID 15057822, PMID 22673903, PMID 15489334, PMID 15632090